sbicolor_3.1.1_plastid_Thylakoid_Reconstruction_ComplexFix_070224 (samseaver/RNASeq_Enzyme_Abundance): Cysteine and methionine metabolism
Organism: an organism or community that the file does not name
5 reactions and 3 genes.
The model file names no subsystems; reactions are grouped by the subsystem or pathway that their identifiers have in BiGG, VMH, KEGG or MetaCyc, so a group may be only a fragment of its pathway.

1. S-Methyl-5-thio-D-ribulose-1-phosphate hydro-lyase, EC 4.2.1.109
   methylthioribulose-1-phosphate → 2,3-diketo5-methylthio-1-phosphopentane + H2O  (d0)
   Genes: Sobic.005G110541 or Sobic.003G108800

2. 2,3-diketo-5-methylthiopentyl-1-phosphate enolase, EC 3.1.3.77, 5.3.2.5
   2,3-diketo5-methylthio-1-phosphopentane ⇌ 2-Hydroxy-3-keto-5-methylthiopentenyl-1-phosphate  (d0)
   Genes: Sobic.005G110541 or Sobic.003G108800

3. 2-hydroxy-3-keto-5-methylthiopentenyl-1-phosphate phophatase, EC 3.1.3.77, 3.1.3.87
   H2O + 2-Hydroxy-3-keto-5-methylthiopentenyl-1-phosphate → 1,2-dihydroxy-3-keto-5-methylthiopentene + Phosphate  (d0)
   Genes: Sobic.005G110541 or Sobic.003G108800

4. Beta-cystathionase, EC 4.4.1.8
   (2R)-2-azaniumyl-4-{[(2R)-2-azaniumyl-2-carboxylatoethyl]sulfanyl}butanoate + H2O → NH3 + Pyruvate + Homocysteine  (d0)
   Genes: Sobic.010G059200

5. 5-Methyltetrahydrofolate:L-homocysteine S-methyltransferase, EC 2.1.1.13
   Homocysteine + 5-Methyltetrahydrofolate ⇌ L-Methionine + Tetrahydrofolate  (d0)

Genes: Sobic.005G110541, Sobic.003G108800, Sobic.010G059200